Pathway: Novobiocin biosynthesis - Helicobacter pylori Rif1
KEGG pathway her00401
Organism: Helicobacter pylori Rif1 (Prokaryotes > Bacteria > Campylobacterota > Helicobacter)
Derived from the reference map by orthology, which does not show that the pathway is active here.
Class: Metabolism > Biosynthesis of other secondary metabolites

Reactions:
- L-Tyrosine <=> 3-(4-Hydroxyphenyl)pyruvate. L-Tyrosine + 2-Oxoglutarate <=> 3-(4-Hydroxyphenyl)pyruvate + L-Glutamate (R00734, EC 2.6.1.1). Catalysed by aspartate aminotransferase: C695_03480.
- Prephenate => 3-(4-Hydroxyphenyl)pyruvate. Prephenate + NAD+ <=> 3-(4-Hydroxyphenyl)pyruvate + CO2 + NADH + H+ (R01728, EC 1.3.1.12). Catalysed by prephenate dehydrogenase: C695_07135.
